One subsystem of MCF7_ecModel (SysBioChalmers/EnzymeConstrained_humanModels), a genome-scale metabolic model of Homo sapiens: 70 reactions and 49 genes.

reaction | equation | compartment | EC | gene rule | PMID
(arm) | ADP + CTP -> pmet_HMR_4028 | cytosol | - | NME3 or NME4 or NME7 or NME6 or NME2 | -
(arm) | ADP + CTP -> pmet_HMR_4030 | mitochondria | - | NME3 or NME4 or NME7 or NME6 or NME2 | -
(arm) | ADP + dCTP -> pmet_HMR_4670 | cytosol | - | NME3 or NME4 or NME7 or NME6 or NME2 | -
(arm) | ADP + dUTP -> pmet_HMR_4673 | cytosol | - | NME3 or NME4 or NME7 or NME6 or NME2 | -
(arm) | ATP + dUDP -> pmet_HMR_4675 | mitochondria | - | NME3 or NME4 or NME7 or NME6 or NME2 | -
(arm) | H+ + NADPH + oxidized thioredoxin -> pmet_HMR_3931 | cytosol | - | TXNRD2 or TXNRD3 or TXNRD1 | -
(No1) | ADP [cytosol] + UDP [cytosol] + 1.47754e-06 prot_P30085 [extracellular] -> ATP [cytosol] + UMP [cytosol] | several | - | CMPK1 | -
(No1) | H2O [cytosol] + UMP [cytosol] + 9.61169e-07 prot_Q9H0P0 [extracellular] -> Pi [cytosol] + uridine [cytosol] | several | - | NT5C3A | -
(arm) | ITP + uridine -> pmet_HMR_3969 | cytosol | - | UCK1 or UCK2 | -
(No1) | Pi [cytosol] + uridine [cytosol] + 7.73754e-06 prot_Q16831 [extracellular] -> ribose-1-phosphate [cytosol] + uracil [cytosol] | several | - | UPP1 | -
(reversible) (No1) | ribose-1-phosphate [cytosol] + uracil [cytosol] + 6.5591e-05 prot_Q16831 [extracellular] -> Pi [cytosol] + uridine [cytosol] | several | - | UPP1 | -
(arm) | ATP + uridine -> pmet_HMR_5299 | cytosol | - | UCK1 or UCK2 or UCKL1 | -
(arm) | dUTP + uridine -> pmet_HMR_5352 | cytosol | - | UCK1 or UCK2 or UCKL1 | -
HMR_4343 | PRPP + uracil -> PPi + UMP | cytosol | 2.4.2.9 | UPRT | -
(reversible) (No1) | ATP [cytosol] + UMP [cytosol] + 1.47754e-06 prot_P30085 [extracellular] -> ADP [cytosol] + UDP [cytosol] | several | - | CMPK1 | -
(No1) | 2 ATP [cytosol] + glutamine [cytosol] + H+ [cytosol] + H2O [cytosol] + HCO3- [cytosol] + 2.22222e-07 prot_P27708 [extracellular] -> 2 ADP [cytosol] + carbamoyl-phosphate [cytosol] + glutamate [cytosol] + Pi [cytosol] | several | - | CAD | -
(reversible) (No1) | aspartate [cytosol] + carbamoyl-phosphate [cytosol] + 1.04428e-07 prot_P27708 [extracellular] -> N-carbamoyl-L-aspartate [cytosol] + Pi [cytosol] | several | - | CAD | -
(No1) | N-carbamoyl-L-aspartate [cytosol] + Pi [cytosol] + 0.000112007 prot_P27708 [extracellular] -> aspartate [cytosol] + carbamoyl-phosphate [cytosol] | several | - | CAD | -
(reversible) (No1) | N-carbamoyl-L-aspartate [cytosol] + 0.000112007 prot_P27708 [extracellular] -> (S)-dihydroorotate [cytosol] + H2O [cytosol] | several | - | CAD | -
(No1) | (S)-dihydroorotate [cytosol] + H2O [cytosol] + 0.000148544 prot_P27708 [extracellular] -> N-carbamoyl-L-aspartate [cytosol] | several | - | CAD | -
(No1) | (S)-dihydroorotate [cytosol] + ubiquinone [mitochondria] + 3.22997e-06 prot_Q02127 [extracellular] -> orotate [cytosol] + ubiquinol [mitochondria] | several | - | DHODH | -
(reversible) (No1) | orotate [cytosol] + PRPP [cytosol] + 2.57202e-05 prot_P11172 [extracellular] -> orotidine-5-phosphate [cytosol] + PPi [cytosol] | several | - | UMPS | -
(No1) | orotidine-5-phosphate [cytosol] + 3.42936e-05 prot_P11172 [extracellular] -> CO2 [cytosol] + UMP [cytosol] | several | - | UMPS | -
(No1) | orotidine-5-phosphate [cytosol] + PPi [cytosol] + 3.42936e-05 prot_P11172 [extracellular] -> orotate [cytosol] + PRPP [cytosol] | several | - | UMPS | -
(reversible) (No1) | orotate [cytosol] + ubiquinol [mitochondria] + 3.7037e-06 prot_Q02127 [extracellular] -> (S)-dihydroorotate [cytosol] + ubiquinone [mitochondria] | several | - | DHODH | -
(arm) | H2O + UDP -> pmet_HMR_4059 | endoplasmic reticulum | - | ENTPD2 or ENTPD1 or CANT1 or ENTPD5 or ENTPD8 or ENTPD4 or ENTPD6 | -
(arm) | H2O + UDP -> pmet_HMR_4060 | extracellular | - | ENTPD2 or ENTPD1 or CANT1 or ENTPD5 or ENTPD8 or ENTPD4 or ENTPD6 | -
(arm) | H2O + UDP-glucose -> pmet_HMR_4127 | cytosol | - | NUDT14 or ENPP1 | -
(arm) | CMP + H2O -> pmet_HMR_4177 | cytosol | - | ACP3 or NT5C2 or NT5C3A or NT5C or NT5E or NT5C3B or NT5M | -
(arm) | CMP + H2O -> pmet_HMR_4179 | extracellular | - | ACP3 or NT5C2 or NT5C3A or NT5C or NT5E or NT5C3B or NT5M | -
(arm) | cytidine + GTP -> pmet_HMR_4182 | cytosol | - | FAM20B or FN3KRP or NOL9 or FN3K or FGGY | -
(arm) | CDP + H2O -> pmet_HMR_4183 | extracellular | - | ENTPD1 or ENTPD8 | -
(arm) | CTP + H2O -> pmet_HMR_4192 | extracellular | - | ENTPD1 or ENTPD8 | -
(No1) | ATP [cytosol] + deoxycytidine [cytosol] + 0.000694444 prot_P27707 [extracellular] -> ADP [cytosol] + dCMP [cytosol] | several | - | DCK | -
(arm) | dCMP + H2O -> pmet_HMR_4510 | cytosol | - | ACP3 or NT5C2 or NT5C3A or NT5C or NT5E or NT5C3B or NT5M | -
(reversible) (No1) | ATP [cytosol] + dCMP [cytosol] + 3.80518e-06 prot_P30085 [extracellular] -> ADP [cytosol] + dCDP [cytosol] | several | - | CMPK1 | -
(No1) | ADP [cytosol] + dCDP [cytosol] + 1.47754e-06 prot_P30085 [extracellular] -> ATP [cytosol] + dCMP [cytosol] | several | - | CMPK1 | -
(reversible) (arm) | ATP + dCDP -> pmet_HMR_4670_REV | cytosol | - | NME3 or NME4 or NME7 or NME6 or NME2 | -
(arm) | dUTP + H2O -> pmet_HMR_4643 | mitochondria | - | ITPA or DUT | -
(arm) | cytidine + dUTP -> pmet_HMR_4676 | cytosol | - | UCK1 or UCK2 or UCKL1 | -
(No1) | deoxyuridine [cytosol] + dGTP [cytosol] + 5.24109e-05 prot_P04183 [extracellular] -> dGDP [cytosol] + dUMP [cytosol] | several | - | TK1 | -
(arm) | dUMP + H2O -> pmet_HMR_4642 | cytosol | - | NT5C or NT5M | -
(No1) | 5,10-methylene-THF [cytosol] + dUMP [cytosol] + 5.78704e-06 prot_P04818 [extracellular] -> dihydrofolate [cytosol] + dTMP [cytosol] | several | - | TYMS | -
(reversible) (No1) | dihydrofolate [cytosol] + dTMP [cytosol] + 5.78704e-06 prot_P04818 [extracellular] -> 5,10-methylene-THF [cytosol] + dUMP [cytosol] | several | - | TYMS | -
(arm) | dTMP + H2O -> pmet_HMR_4056 | cytosol | - | ACP3 or NT5C2 or NT5C3A or NT5C or NT5E or NT5C3B or NT5M | -
(reversible) (No1) | ATP [cytosol] + dTMP [cytosol] + 9.25926e-05 prot_P23919 [extracellular] -> ADP [cytosol] + dTDP [cytosol] | several | - | DTYMK | -
(No1) | ADP [cytosol] + dTDP [cytosol] + 5.78704e-05 prot_P23919 [extracellular] -> ATP [cytosol] + dTMP [cytosol] | several | - | DTYMK | -
(No1) | dTDP [cytosol] + PEP [cytosol] + 2.35007e-07 prot_P14618 [extracellular] -> dTTP [cytosol] + pyruvate [cytosol] | several | - | PKM | -
(arm) | dADP + dTTP -> pmet_HMR_6614 | cytosol | - | NME3 or NME4 or NME7 or NME6 or NME2 | -
(arm) | ADP + dTTP -> pmet_HMR_4635 | cytosol | - | NME3 or NME4 or NME7 or NME6 or NME2 | -
(reversible) (No1) | dTTP [cytosol] + pyruvate [cytosol] + 2.35007e-07 prot_P14618 [extracellular] -> dTDP [cytosol] + PEP [cytosol] | several | - | PKM | -
(reversible) (arm) | dATP + dTDP -> pmet_HMR_6614_REV | cytosol | - | NME3 or NME4 or NME7 or NME6 or NME2 | -
(reversible) (arm) | ATP + dTDP -> pmet_HMR_4635_REV | cytosol | - | NME3 or NME4 or NME7 or NME6 or NME2 | -
(No1) | PEP [cytosol] + UDP [cytosol] + 2.35007e-07 prot_P14618 [extracellular] -> pyruvate [cytosol] + UTP [cytosol] | several | - | PKM | -
(arm) | ADP + UTP -> pmet_HMR_4006 | cytosol | - | NME3 or NME4 or NME7 or NME6 or NME2 | -
(arm) | ATP + NH3 + UTP -> pmet_HMR_4032 | cytosol | - | CTPS2 or CTPS1 | -
(arm) | ATP + glutamine + H2O + UTP -> pmet_HMR_4194 | cytosol | - | CTPS2 or CTPS1 | -
(No1) | deoxyuridine [mitochondria] + dGTP [mitochondria] + 5.24109e-05 prot_O00142 [extracellular] -> dGDP [mitochondria] + dUMP [mitochondria] | several | - | TK2 | -
(reversible) (arm) | ATP + UDP -> pmet_HMR_4006_REV | cytosol | - | NME3 or NME4 or NME7 or NME6 or NME2 | -
(reversible) (arm) | ATP + CDP -> pmet_HMR_4028_REV | cytosol | - | NME3 or NME4 or NME7 or NME6 or NME2 | -
(reversible) (arm) | ATP + CDP -> pmet_HMR_4030_REV | mitochondria | - | NME3 or NME4 or NME7 or NME6 or NME2 | -
(reversible) (arm) | ATP + dUDP -> pmet_HMR_4673_REV | cytosol | - | NME3 or NME4 or NME7 or NME6 or NME2 | -
HMR_8072 | 2-deoxy-D-ribose-1-phosphate + H2O -> deoxyribose + Pi | cytosol | - | - | -
(arm) | dADP + dTTP -> pmet_HMR_6615 | mitochondria | - | NME3 or NME4 or NME7 or NME6 or NME2 | -
(arm) | dTMP + H2O -> pmet_HMR_4484 | mitochondria | - | ACP3 or NT5C2 or NT5C3A or NT5C or NT5E or NT5C3B or NT5M | -
(No1) | 2-deoxy-D-ribose-1-phosphate [cytosol] + thymine [cytosol] + 2.52525e-06 prot_P00491 [extracellular] -> Pi [cytosol] + thymidine [cytosol] | several | - | PNP | -
(reversible) (No1) | Pi [cytosol] + thymidine [cytosol] + 2.52525e-06 prot_P00491 [extracellular] -> 2-deoxy-D-ribose-1-phosphate [cytosol] + thymine [cytosol] | several | - | PNP | -
(No1) | dADP [mitochondria] + dTDP [mitochondria] + 5.78704e-05 prot_P23919 [extracellular] -> dATP [mitochondria] + dTMP [mitochondria] | several | - | DTYMK | -
(reversible) (arm) | dATP + dTDP -> pmet_HMR_6615_REV | mitochondria | - | NME3 or NME4 or NME7 or NME6 or NME2 | -
(reversible) (No1) | dATP [mitochondria] + dTMP [mitochondria] + 9.25926e-05 prot_P23919 [extracellular] -> dADP [mitochondria] + dTDP [mitochondria] | several | - | DTYMK | -

Subsystem: Pyrimidine metabolism